One subsystem of AGORA2 Staphylococcus epidermidis NIHLM037, a genome-scale metabolic model of Staphylococcus epidermidis NIHLM037, version 2.01: 13 reactions and 25 genes.

- Glycine + O2 → Hydrogen peroxide + Iminoglycine in the cytosol. Glycine oxidase (EC 1.4.3.19), encoded by 979210.3.1825.peg.
- 1-deoxy-D-xylulose 5-phosphate + Iminoglycine + Thiocarboxy-[ThiS protein] ⇌ 2-[(2R,5Z)-2-Carboxy-4-methylthiazol-5(2H)-ylidene]ethyl phosphate + 2 Water + proton + [ThiS protein] in the cytosol. Thiazole synthase, encoded by 979210.3.1827.peg.
- Glycine + Water + O2 → glyoxylate + Hydrogen peroxide + Ammonium in the cytosol. Glycine oxidase (EC 1.4.3.19, 1.4.3.3), encoded by HMPREF9984_RS02610 or WP_002491127.1.
- Adenylyl-[ThiS protein] + S-sulfanylcysteine-[IscS protein] + Nicotinamide adenine dinucleotide phosphate - reduced ⇌ AMP + HS-[IscS protein] + Nicotinamide adenine dinucleotide phosphate + Thiocarboxy-[ThiS protein] in the cytosol. tRNA uracil 4-sulfurtransferase, encoded by 979210.3.1217_21.peg.
- ATP + L-cysteine + 1-deoxy-D-xylulose 5-phosphate + L-tyrosine → 4-Hydroxy-benzyl alcohol + 4-Methyl-5-(2-phosphoethyl)-thiazole + L-alanine + AMP + Carbon dioxide + Water + proton + Diphosphate in the cytosol. thiazole phosphate synthesis, encoded by HMPREF9984_RS02600 and HMPREF9984_RS02605 and HMPREF9984_RS02595 and unknown genes and (WP_002486337.1 or WP_002491148.1 or HMPREF9984_RS05970).
- 2-Methyl-4-amino-5-hydroxymethylpyrimidine diphosphate + 4-Methyl-5-(2-phosphoethyl)-thiazole + proton → Diphosphate + Thiamin monophosphate in the cytosol. thiamine-phosphate diphosphorylase (EC 2.5.1.3), encoded by HMPREF9984_RS0111810 or HMPREF9984_RS02185.
- ATP + Thiamin monophosphate → ADP + Thiamine diphosphate in the cytosol. thiamine-phosphate kinase (EC 2.7.4.16), encoded by HMPREF9984_RS01085 or EQW00_RS10825.
- 2-Methyl-4-amino-5-hydroxymethylpyrimidine diphosphate + 4-Methyl-5-[2-(phosphonooxy)ethyl]-1,3-thiazole-2-carboxylate + 2 proton ⇌ Carbon dioxide + Diphosphate + Thiamin monophosphate in the cytosol. Thiamine-phosphate diphosphorylase, encoded by 979210.3.1824_5.peg or 979210.3.1912_5.peg.
- ATP + Thiamin → AMP + proton + Thiamine diphosphate in the cytosol. Thiamin Pyrophosphokinase (Ec 2.7.6.2), encoded by HMPREF9984_RS08965.
- Water + Thiamin → 4-Amino-5-hydroxymethyl-2-methylpyrimidine + 4-Methyl-5-(2-hydroxyethyl)-thiazole + proton in the cytosol. thiaminase (EC 3.5.99.2), encoded by HMPREF9984_RS02170 or (HMPREF9984_RS01195 or WP_002491459.1).
- 4-Amino-5-hydroxymethyl-2-methylpyrimidine + ATP → 4-Amino-2-methyl-5-phosphomethylpyrimidine + ADP + proton in the cytosol. hydroxymethylpyrimidine kinase (ATP) (EC 2.7.1.49), encoded by HMPREF9984_RS02175.
- 4-Amino-2-methyl-5-phosphomethylpyrimidine + ATP → 2-Methyl-4-amino-5-hydroxymethylpyrimidine diphosphate + ADP in the cytosol. phosphomethylpyrimidine kinase (EC 2.7.4.7), encoded by 979210.3.1914_18.peg.
- 4-Methyl-5-(2-hydroxyethyl)-thiazole + ATP → 4-Methyl-5-(2-phosphoethyl)-thiazole + ADP + proton in the cytosol. hydroxyethylthiazole kinase (EC 2.7.1.50), encoded by WP_002486939.1 or HMPREF9984_RS02180.

Genes: 979210.3.1827.peg, 979210.3.1825.peg, HMPREF9984_RS02610, WP_002491127.1, WP_002486939.1, HMPREF9984_RS02180, HMPREF9984_RS02175, 979210.3.1914_18.peg, 979210.3.1217_21.peg, HMPREF9984_RS02600, HMPREF9984_RS02605, HMPREF9984_RS02595, WP_002486337.1, WP_002491148.1, HMPREF9984_RS05970, HMPREF9984_RS08965, HMPREF9984_RS02170, HMPREF9984_RS01195, WP_002491459.1, HMPREF9984_RS01085, EQW00_RS10825, HMPREF9984_RS0111810, HMPREF9984_RS02185, 979210.3.1824_5.peg, 979210.3.1912_5.peg

Subsystem: Thiamine metabolism